One subsystem of BH (cumbof/muODE), a genome-scale metabolic model of an organism or community that the file does not name: 6 reactions and 3 genes.

1. ATP:4-amino-5-hydroxymethyl-2-methylpyrimidine 5-phosphotransferase, EC 2.7.1.49
   ATP + Toxopyrimidine -> H+ + ADP + 4-Amino-5-phosphomethyl-2-methylpyrimidine  (cytosol)
   Genes: CP136423_1_1397

2. ATP:4-amino-2-methyl-5-phosphomethylpyrimidine phosphotransferase, EC 2.7.4.7
   H+ + ATP + 4-Amino-5-phosphomethyl-2-methylpyrimidine <-> ADP + 4-Amino-2-methyl-5-diphosphomethylpyrimidine  (cytosol)
   Genes: CP136423_1_1397

3. 2-methyl-4-amino-5-hydroxymethylpyrimidine-diphosphate:4-methyl-5-(2-phosphoethyl)-thiazole 2-methyl-4-aminopyridine-5-methenyltransferase, EC 2.5.1.3
   4-Methyl-5--2-phosphoethyl-thiazole + 4-Amino-2-methyl-5-diphosphomethylpyrimidine -> PPi + Thiamine phosphate  (cytosol)
   Genes: CP136423_1_1397

4. thiamin monophosphate phosphohydrolase, EC 3.1.3.100
   H2O + Thiamine phosphate -> Phosphate + Thiamin  (cytosol)
   Genes: CP136423_1_2745

5. thiamine-phosphate diphosphorylase, EC 2.5.1.3
   H+ + 4-Amino-2-methyl-5-diphosphomethylpyrimidine + 2-(2-Carboxy-4-methylthiazol-5-yl)ethyl phosphate -> PPi + CO2 + Thiamine phosphate  (cytosol)
   Genes: CP136423_1_1397

6. ATP:4-methyl-5-(2-hydroxyethyl)-thiazole 2-phosphotransferase, EC 2.7.1.50
   ATP + 4-Methyl-5--2-hydroxyethyl-thiazole -> H+ + ADP + 4-Methyl-5--2-phosphoethyl-thiazole  (cytosol)
   Genes: CP136423_1_1398

Subsystem: thiamine salvage IV (yeast)